Pathway: Nitrogen cycle - Microcoleus vaginatus
KEGG pathway mvag01310
Organism: Microcoleus vaginatus (Prokaryotes > Bacteria > Cyanobacteriota > Microcoleus)
Projected from a reference pathway through KEGG orthologs, so not all of it need apply to this organism.
Class: Pathway map

[Assimilatory nitrate reduction, nitrate => ammonia (module M00531, complete in this genome)]
1) Nitrate => Nitrite. Nitrite + H2O + 2 Oxidized ferredoxin <=> Nitrate + 2 Reduced ferredoxin (R00791, EC 1.7.7.2). Catalysed by ferredoxin-nitrate reductase: D0A34_24970.
2) Nitrite => Ammonia. Ammonia + 2 H2O + 6 Oxidized ferredoxin <=> Nitrite + 6 Reduced ferredoxin + 6 H+ (R00790, EC 1.7.7.1). Catalysed by ferredoxin-nitrite reductase: cobG (D0A34_04185), D0A34_25000. Alternatively: Ammonia + 3 NAD+ + 2 H2O <=> Nitrite + 3 NADH + 3 H+ (R00787, EC 1.7.1.15). Catalysed by nitrite reductase (NADH) large subunit: D0A34_05280; nitrite reductase (NADH) small subunit: nirD (D0A34_05275).

[Modules complete in this genome]
- Assimilatory nitrate reduction, nitrate => ammonia (M00531)
